blankName (saracardoso/Metabolic_Models): Butanoate metabolism
Organism: Homo sapiens
7 reactions and 18 genes.

1. MAR01436, EC 6.2.1.16
   acetoacetate + ATP + CoA => acetoacetyl-CoA + AMP + PPi  (cytosol)
   Genes: AACS
   Evidence: PMID 4073493

2. MAR01434, EC 2.3.1.9
   acetoacetyl-CoA + CoA <=> 2 acetyl-CoA  (cytosol)
   Genes: ACAT2
   Evidence: PMID 10064897, 10806397, 1121274, 11330060, 15733928, 1679347, 16927236, 17236799, 1735445, 1979337, 3194209, 6131897, 6378901, 7911016, 8241273

3. MAR03163, EC 1.3.99.3
   butyryl-CoA + FAD => crotonyl-CoA + FADH2  (mitochondria)
   Genes: ACAD10 or ACADM or ACADS or ACAD8 or ACAD9 or ACADSB or ACAD11
   Evidence: PMID 13295225, 3597357

4. MAR07709, EC 4.2.1.55
   (R)-3-hydroxybutanoyl-CoA <=> crotonyl-CoA + H2O  (mitochondria)
   Genes: ECHDC2

5. MAR04461, EC 1.1.1.30
   (R)-3-hydroxybutanoate + NAD+ <=> acetoacetate + H+ + NADH  (mitochondria)
   Genes: BDH1 or BDH2
   Evidence: PMID 1639787, 3355176, 3705199, 475768, 719045, 7686368, 8608144, 8679568

6. MAR04604, EC 2.3.3.10
   acetoacetyl-CoA + acetyl-CoA + H2O => CoA + H+ + HMG-CoA  (peroxisome)
   Genes: HMGCS1
   Evidence: PMID 11087424, 11108725, 1358203, 7893153

7. MAR05351, EC 1.1.1.27
   2-hydroxybutyrate + NAD+ <=> 2-oxobutyrate + H+ + NADH  (cytosol)
   Genes: LDHB or UEVLD or LDHC or LDHAL6A or LDHAL6B